AGORA2 Acinetobacter haemolyticus TG19599: Others
Organism: Acinetobacter haemolyticus TG19599
4 reactions and 6 genes.

1. Protein arginine iminohydrolase (PARGIH)
   L-Arginyl-Protein + Water + proton <=> Ammonium + Protein L-citrulline  (cytosol)
   Genes: B793_RS0112150

2. NADPH protein-disulfide oxidoreductase (PRODTHLOX)
   Nicotinamide adenine dinucleotide phosphate + Protein dithiol <=> proton + Nicotinamide adenine dinucleotide phosphate - reduced + Protein disulfide  (cytosol)
   Genes: B793_RS0113290 or B793_RS0108105

3. triphosphoribosyl-dephospho-CoA synthase (TPRDPCOAS)
   ATP + Dephospho-CoA + proton <=> Adenine + 2-(5-triphosphoribosyl)-3-dephospho-CoA  (cytosol)
   Genes: B793_RS0111605 or WP_005081344.1

4. Peptide-methionine thioredoxin-disulfide S-oxidoreductase (TRDOXOX)
   Water + Peptide-L-methionine + Oxidized thioredoxin <=> Peptide-L-methionine (R)-S-oxide + Reduced thioredoxin  (cytosol)
   Genes: B793_RS0102645